peptidoglycan recycling II in an organism or community that the file does not name
Subsystem of output_orthofinder_from_UTI89 (PaulineGHG/aucomana), a genome-scale metabolic model of an organism or community that the file does not name. It holds 3 reactions and 7 genes.

1. N-acetylmuramoyl-L-alanine amidase AmiB precursor (RXN0-5225)
   GlcNAc-1,6-anhMurNAc-L-Ala-γ-D-Glu-DAP-D-Ala + H2O → N-acetyl-β-D-glucosamine-1,6-anhydro-N-acetyl-β-D-muramate + L-alanyl-γ-D-glutamyl-meso-2,6-diaminopimeloyl-D-alanine  (cytosol)
   Genes: (ECIAI1_4402) or (ECIAI1_0107) or (ECIAI1_2492) or (ECIAI1_0907) or (ECIAI1_2925)

2. conserved hypothetical protein (RXN0-5226)
   N-acetyl-β-D-glucosamine-1,6-anhydro-N-acetyl-β-D-muramate + H2O → N-acetyl-β-D-glucosamine + 1,6-anhydro-N-acetyl-β-muramate  (cytosol)
   Genes: ECIAI1_1144

3. muramoyltetrapeptide carboxypeptidase (RXN0-5227)
   L-alanyl-γ-D-glutamyl-meso-2,6-diaminopimeloyl-D-alanine + H2O → L-alanyl-γ-D-glutamyl-meso-diaminopimelate + D-alanine  (cytosol)
   Genes: ECIAI1_1210